1563.0 (lanl/friendlyNets): molybdenum cofactor biosynthesis
Organism: Desulfosporosinus orientis
7 reactions and 10 genes.
The model file names no subsystems; reactions are grouped by the subsystem or pathway that their identifiers have in BiGG, VMH, KEGG or MetaCyc, so a group may be only a fragment of its pathway.

1. ATP phosphohydrolase (molybdate-importing) (rxn05619_c0), EC 3.6.3.29, 3.A.1.8.-
   Molybdate [extracellular space] + H2O [cytosol] + ATP [cytosol] → Molybdate [cytosol] + ADP [cytosol] + Phosphate [cytosol] + H+ [cytosol]
   Genes: AET66100.1

2. adenylyl-molybdopterin:molybdate molybdate transferase (AMP-forming) (rxn16583_c0), EC 2.10.1.1
   5'-O-{[({[(5aR,8R,9aR)-2-amino-4-oxo-6-sulfanyl-7-sulfido-3,5,5a,8,9a,10-hexahydro-4H-pyrano[3,2-g]pteridin-8-yl]methoxy}phosphinato)oxy]phosphinato}adenosine + H+ + Molybdate → Mo-molybdopterin + H2O + AMP  (cytosol)
   Genes: AET70254.1 or AET66950.1 or AET66951.1 or AET66934.1

3. rxn45425_c0, EC 4.1.99.22
   A(H2) + S-Adenosyl-L-methionine + GTP ⇌ 5'-Deoxyadenosine + an oxidized electron carrier + (8S)-3',8-cyclo-7,8-dihydroguanosine 5'-triphosphate + L-Methionine + H+  (cytosol)
   Genes: AET66358.1 or AET66940.1

4. rxn45996_c0, EC 4.6.1.17
   H2O + (8S)-3',8-cyclo-7,8-dihydroguanosine 5'-triphosphate ⇌ PPi + 8-amino-2,12,12-trihydroxy-4,4a,5a,6,9,10,11,11a,12,12a-decahydro-[1,3,2]dioxaphosphinino[4',5':5,6]pyrano[3,2-g]pteridine 2-oxide  (cytosol)
   Genes: AET66359.1

5. rxn41896_c0, EC 2.8.1.12
   8-amino-2,12,12-trihydroxy-4,4a,5a,6,9,10,11,11a,12,12a-decahydro-[1,3,2]dioxaphosphinino[4',5':5,6]pyrano[3,2-g]pteridine 2-oxide + 2 Thiocarboxylated-MPT-synthases + H2O ⇌ Molybdopterin + 2 C-terminal Gly-Gly residue + 4 H+  (cytosol)
   Genes: AET67752.1

6. thiocarboxylated molybdopterin synthase:cyclic pyranopterin monophosphate sulfurtransferase (rxn24830_c0), EC 2.8.1.12
   2 MPT-Synthases + Molybdopterin → H2O + 8-amino-2,12,12-trihydroxy-4,4a,5a,6,9,10,11,11a,12,12a-decahydro-[1,3,2]dioxaphosphinino[4',5':5,6]pyrano[3,2-g]pteridine 2-oxide + 2 Thiocarboxylated-MPT-synthases  (cytosol)
   Genes: AET67752.1

7. ATP:molybdopterin adenylyltransferase (rxn16574_c0), EC 2.7.7.75
   ATP + Molybdopterin ⇌ PPi + 5'-O-{[({[(5aR,8R,9aR)-2-amino-4-oxo-6-sulfanyl-7-sulfido-3,5,5a,8,9a,10-hexahydro-4H-pyrano[3,2-g]pteridin-8-yl]methoxy}phosphinato)oxy]phosphinato}adenosine  (cytosol)
   Genes: AET66361.1